One carbon pool by folate - Chlamydia trachomatis F/11-96
KEGG pathway ctch00670
Organism: Chlamydia trachomatis F/11-96 (Prokaryotes > Bacteria > Chlamydiota > Chlamydia)
The steps and any description are KEGG's general ones. This genome's genes are matched to them by orthology.
Class: Metabolism > Metabolism of cofactors and vitamins

C1-unit interconversion, prokaryotes (module M00140, partly present)
1) Tetrahydrofolate <=> 5,10-Methylenetetrahydrofolate. 5,10-Methylenetetrahydrofolate + Glycine + H2O <=> Tetrahydrofolate + L-Serine (R00945, EC 2.1.2.1). Catalysed by glycine hydroxymethyltransferase: O173_02365.
2) 5,10-Methylenetetrahydrofolate <=> 5,10-Methenyltetrahydrofolate. 5,10-Methylenetetrahydrofolate + NADP+ <=> 5,10-Methenyltetrahydrofolate + NADPH (R01220, EC 1.5.1.5). Catalysed by methylenetetrahydrofolate dehydrogenase (NADP+) / methenyltetrahydrofolate cyclohydrolase: O173_00430.
3) 5,10-Methenyltetrahydrofolate <=> 10-Formyltetrahydrofolate. 5,10-Methenyltetrahydrofolate + H2O <=> 10-Formyltetrahydrofolate + H+ (R01655, EC 3.5.4.9). Catalysed by methylenetetrahydrofolate dehydrogenase (NADP+) / methenyltetrahydrofolate cyclohydrolase: O173_00430.
4) 10-Formyltetrahydrofolate <=> Tetrahydrofolate. Reaction R00943. No gene is listed for this step.

Further reactions
- Dihydrofolate <=> Tetrahydrofolate. Tetrahydrofolate + NAD+ <=> Dihydrofolate + NADH + H+ (R00936, EC 1.5.1.3). Catalysed by dihydrofolate reductase: O173_03360.
- Dihydrofolate <=> Tetrahydrofolate. Tetrahydrofolate + NADP+ <=> Dihydrofolate + NADPH + H+ (R00939, EC 1.5.1.3). Catalysed by dihydrofolate reductase: O173_03360.
- Folinic acid => 5,10-Methenyltetrahydrofolate. ATP + Folinic acid + H+ <=> ADP + Orthophosphate + 5,10-Methenyltetrahydrofolate (R02301, EC 6.3.3.2). Catalysed by 5-formyltetrahydrofolate cyclo-ligase: O173_03570.
- 10-Formyltetrahydrofolate => Tetrahydrofolate. L-Methionyl-tRNA + 10-Formyltetrahydrofolate <=> Tetrahydrofolate + N-Formylmethionyl-tRNA (R03940, EC 2.1.2.9). Catalysed by methionyl-tRNA formyltransferase: O173_02930.
- Folate => Tetrahydrofolate. Tetrahydrofolate + 2 NAD+ <=> Folate + 2 NADH + 2 H+ (R00937, EC 1.5.1.3). Catalysed by dihydrofolate reductase: O173_03360.
- Folate => Tetrahydrofolate. Tetrahydrofolate + 2 NADP+ <=> Folate + 2 NADPH + 2 H+ (R00940, EC 1.5.1.3). Catalysed by dihydrofolate reductase: O173_03360.
- Folate <=> Dihydrofolate. Dihydrofolate + NAD+ <=> Folate + NADH + H+ (R02235, EC 1.5.1.3). Catalysed by dihydrofolate reductase: O173_03360.
- Folate <=> Dihydrofolate. Dihydrofolate + NADP+ <=> Folate + NADPH + H+ (R02236, EC 1.5.1.3). Catalysed by dihydrofolate reductase: O173_03360.
